filtered-Reactions.tbl (DriesClose/Validation-PaRMMoSaHN): brassinolide biosynthesis I
Organism: an organism or community that the file does not name
8 reactions and 2 genes.

reaction | equation | compartment | EC | gene rule | PMID
rxn01583_c0: 5alpha-pregnane-3,20-dione:NADP+ 5-oxidoreductase | H+ + NADPH + Progesterone => NADP + 5alpha-Pregnane-3,20-dione | cytosol | 1.3.1.22, 1.3.1.4, 1.3.1.30 | MAHDIM_03265 | -
rxn01901_c0: 5alpha-cholestan-3-one:NADP+ delta4-oxidoreductase | H+ + NADPH + Cholestenone => NADP + 5alpha-Cholestan-3-one | cytosol | 1.3.1.22, 1.3.1.4, 1.3.1.30 | MAHDIM_03265 | -
rxn02069_c0: 4,5alpha-dihydrocortisone:NADP+ delta4-oxidoreductase | H+ + NADPH + Cortisone => NADP + 4,5alpha-Dihydrocortisone | cytosol | 1.3.1.22, 1.3.1.4, 1.3.1.30 | MAHDIM_03265 | -
rxn14322_c0: 5alpha-Dihydrodeoxycorticosterone:NADP+ 5-oxidoreductase | H+ + NADPH + DOC => NADP + Allopregnane-21-ol-3,20-dione | cytosol | 1.3.1.22, 1.3.1.4, 1.3.1.30 | MAHDIM_03265 | -
rxn41954_c0: 3beta-hydroxycholanate 3-dehydrogenase (NAD+) forming isoLCA | NAD + Isolithocholate <=> H+ + NADH + 3-Oxo-5beta-cholanate | cytosol | 1.1.1.357 | MAHDIM_04720 | -
rxn42689_c0: 3beta-hydroxycholanate 3-dehydrogenase (NADP+) forming isoLCA | NADP + Isolithocholate <=> H+ + NADPH + 3-Oxo-5beta-cholanate | cytosol | 1.1.1.357 | MAHDIM_04720 | -
rxn42927_c0: 3beta-hydroxycholanate 3-dehydrogenase (NAD+) forming isoDCA | NAD + 3beta,12alpha-dihydroxy-5beta-cholan-24-oate <=> H+ + NADH + (5beta,12alpha)-12-hydroxy-3-oxocholan-24-oate | cytosol | 1.1.1.357 | MAHDIM_04720 | -
rxn48035_c0: 3beta-hydroxycholanate 3-dehydrogenase (NADP+) forming isoDCA | NADP + 3beta,12alpha-dihydroxy-5beta-cholan-24-oate <=> H+ + NADPH + (5beta,12alpha)-12-hydroxy-3-oxocholan-24-oate | cytosol | 1.1.1.357 | MAHDIM_04720 | -